AGORA2 Escherichia coli P0304816 14: Lipopolysaccharide biosynthesis
Organism: Escherichia coli P0304816 14
30 reactions and 22 genes.

1. 3-deoxy-D-manno-octulosonic-acid 8-phosphate synthease, reversible (KDOPSr), EC 2.5.1.55
   D-Arabinose 5-phosphate + H2O + Phosphoenolpyruvate <-> 3-Deoxy-D-manno-octulosonate 8-phosphate + phosphate  (cytosol)
   Genes: ECP030481614_RS15560

2. 3-deoxy-manno-octulosonate-8-phosphatase (KDOPP), EC 3.1.3.45
   H2O + 3-Deoxy-D-manno-octulosonate 8-phosphate -> 3-Deoxy-D-manno-2-octulosonate + phosphate  (cytosol)
   Genes: ECP030481614_RS05985

3. 3-deoxy-manno-octulosonate cytidylyltransferase (KDOCT2), EC 2.7.7.38
   CTP + 3-Deoxy-D-manno-2-octulosonate -> CMP-3-deoxy-D-manno-octulosonate + Diphosphate  (cytosol)
   Genes: ECP030481614_RS17630

4. 3-deoxy-D-manno-octulosonic acid transferase (CDOSKT), EC 2.4.99.13
   CMP-3-deoxy-D-manno-octulosonate + KDO-lipid IV(A) <-> CMP + H+ + KDO(2)-lipid IV(A)  (cytosol)

5. Endotoxin Synthesis (lauroyl transferase) (EDTXS1), EC 2.3.1.-
   Dodecanoyl-ACP (n-C12:0ACP) + KDO(2)-lipid IV(A) -> acyl carrier protein + KDO(2)-lipid IV(A) with laurate  (cytosol)
   Genes: ECP030481614_RS12605 or ECP030481614_RS16725 or ECP030481614_RS10240

6. Endotoxin Synthesis (myristoyl transferase) (EDTXS2), EC 2.3.1.-
   KDO(2)-lipid IV(A) with laurate + Myristoyl-ACP (n-C14:0ACP) -> acyl carrier protein + KDO(2)-lipid (A)  (cytosol)

7. heptosyltransferase I (LPS core synthesis) (HEPT1), EC 2.4.1.-
   ADP-L-glycero-D-manno-heptose + KDO(2)-lipid (A) -> ADP + H+ + heptosyl-kdo2-lipidA  (cytosol)
   Genes: ECP030481614_RS04175

8. heptosyltransferase II (LPS core synthesis) (HEPT2), EC 2.4.1.-
   ADP-L-glycero-D-manno-heptose + heptosyl-kdo2-lipidA -> ADP + H+ + heptosyl-heptosyl-kdo2-lipidA  (cytosol)
   Genes: ECP030481614_RS04180

9. LPS heptose kinase I (LPS core synthesis) (HEPK1), EC 2.7.1.166
   ATP + heptosyl-heptosyl-kdo2-lipidA -> ADP + H+ + phospho-heptosyl-heptosyl-kdo2-lipidA  (cytosol)
   Genes: ECP030481614_RS04150

10. heptosyltransferase III (LPS core synthesis) (HEPT3), EC 2.4.1.-
   ADP-L-glycero-D-manno-heptose + phospho-heptosyl-heptosyl-kdo2-lipidA -> ADP + H+ + heptosyl-phospho-heptosyl-heptosyl-kdo2-lipidA  (cytosol)
   Genes: ECP030481614_RS04140

11. LPS heptose kinase II (LPS core synthesis) (HEPK2), EC 2.7.1.167
   ATP + heptosyl-phospho-heptosyl-heptosyl-kdo2-lipidA -> ADP + H+ + phospho-heptosyl-phospho-heptosyl-heptosyl-kdo2-lipidA  (cytosol)
   Genes: ECP030481614_RS0126075

12. 3-deoxy-D-manno-octulosonic acid transferase III (LPS core biosynthesis) (MOAT3C), EC 2.4.99.12
   CMP-3-deoxy-D-manno-octulosonate + phospho-heptosyl-phospho-heptosyl-heptosyl-kdo2-lipidA -> CMP + H+ + kdo-phospho-heptosyl-phospho-heptosyl-heptosyl-kdo2-lipidA  (cytosol)

13. rhamnosyltransferase I (LPS core biosynthesis) (RHAT1), EC 2.4.1.-
   dTDP-L-rhamnose + kdo-phospho-heptosyl-phospho-heptosyl-heptosyl-kdo2-lipidA -> dTDP + H+ + inner core oligosaccharide lipid A (E coli)  (cytosol)

14. glucosyltransferase I (LPS core synthesis) (GLCTR1), EC 2.4.1.-
   inner core oligosaccharide lipid A (E coli) + UDPglucose -> glucosyl-inner core oligosaccharide lipid A + H+ + UDP  (cytosol)
   Genes: ECP030481614_RS04145

15. galactosyltransferase I (LPS core synthesis) (GALT1), EC 2.4.1.-
   glucosyl-inner core oligosaccharide lipid A + UDPglucose -> galactosyl-glucosyl-inner core oligosaccharide lipid A + H+ + UDP  (cytosol)

16. glucosyltransferase II (LPS core synthesis) (GLCTR2), EC 2.4.1.-
   galactosyl-glucosyl-inner core oligosaccharide lipid A + UDPglucose -> glucosyl-galactosyl-glucosyl-inner core oligosaccharide lipid A + H+ + UDP  (cytosol)
   Genes: ECP030481614_RS04155

17. glucosyltransferase III (LPS core synthesis) (GLCTR3), EC 2.4.1.-
   glucosyl-galactosyl-glucosyl-inner core oligosaccharide lipid A + UDPglucose -> glucosyl-glucosyl-galactosyl-glucosyl-inner core oligosaccharide lipid A + H+ + UDP  (cytosol)

18. heptosyltransferase IV (LPS core synthesis) (HEPT4), EC 2.4.1.56
   ADP-L-glycero-D-manno-heptose + glucosyl-glucosyl-galactosyl-glucosyl-inner core oligosaccharide lipid A -> ADP + core oligosaccharide lipid A + H+  (cytosol)
   Genes: ECP030481614_RS04165

19. 3-deoxy-D-manno-octulosonic acid transferase (MOAT), EC 2.4.99.12
   CMP-3-deoxy-D-manno-octulosonate + 2,3,23-Tetrakis(beta-hydroxymyristoyl)-D-glucosaminyl-1,6-beta-D-glucosamine 1,4-bisphosphate -> CMP + H+ + KDO-lipid IV(A)  (cytosol)

20. sedoheptulose 7-phosphate isomerase (reversible) (S7PIr), EC 5.3.1.-
   Sedoheptulose 7-phosphate <-> D-Glycero-D-manno-heptose 7-phosphate  (cytosol)

21. D-glycero-D-manno-heptose 7-phosphate kinase (GMHEPK), EC 2.7.1.167, 2.7.7.70
   ATP + D-Glycero-D-manno-heptose 7-phosphate -> ADP + D-Glycero-D-manno-heptose 1,7-bisphosphate + H+  (cytosol)

22. D-glycero-D-manno-heptose 1,7-bisphosphate phosphatase (GMHEPPA), EC 3.1.3.82, 3.1.3.83
   D-Glycero-D-manno-heptose 1,7-bisphosphate + H2O -> D-Glycero-D-manno-heptose 1-phosphate + phosphate  (cytosol)
   Genes: ECP030481614_RS22210

23. D-glycero-D-manno-hepose 1-phosphate adenyltransferase (GMHEPAT), EC 2.7.1.167, 2.7.7.70
   ATP + D-Glycero-D-manno-heptose 1-phosphate + H+ -> ADP-D-glycero-D-manno-heptose + Diphosphate  (cytosol)

24. ADP-D-glycero-D-manno-heptose epimerase (AGMHE), EC 5.1.3.20
   ADP-D-glycero-D-manno-heptose -> ADP-L-glycero-D-manno-heptose  (cytosol)
   Genes: ECP030481614_RS04185

25. dTDP-4-dehydrorhamnose reductase, reversible (TDPDRRr), EC 1.1.1.133
   dTDP-4-dehydro-6-deoxy-L-mannose(2-) + H+ + NADPH <-> dTDP-L-rhamnose + NADP+  (cytosol)
   Genes: ECP030481614_RS11735

26. UDP-3-O-acetylglucosamine deacetylase (UHGADA), EC 3.5.1.108
   H2O + UDP-3-O-(3-hydroxytetradecanoyl)-N-acetylglucosamine -> Acetate + UDP-3-O-(3-hydroxytetradecanoyl)-D-glucosamine  (cytosol)
   Genes: ECP030481614_RS21920

27. UDP-3-O-(3-hydroxymyristoyl)glucosamine acyltransferase (U23GAAT), EC 2.3.1.191
   (R)-3-Hydroxytetradecanoyl-[acyl-carrier protein] + UDP-3-O-(3-hydroxytetradecanoyl)-D-glucosamine -> acyl carrier protein + H+ + UDP-2,3-bis(3-hydroxytetradecanoyl)glucosamine  (cytosol)
   Genes: ECP030481614_RS21530

28. Lipid A disaccaride synthase (LPADSS), EC 2.4.1.182
   2,3-Bis(3-hydroxytetradecanoyl)-beta-D-glucosaminyl 1-phosphate + UDP-2,3-bis(3-hydroxytetradecanoyl)glucosamine -> H+ + Lipid A Disaccharide + UDP  (cytosol)
   Genes: ECP030481614_RS21515

29. Tetraacyldisaccharide 4kinase (TDSK), EC 2.7.1.130
   ATP + Lipid A Disaccharide -> ADP + H+ + 2,3,23-Tetrakis(beta-hydroxymyristoyl)-D-glucosaminyl-1,6-beta-D-glucosamine 1,4-bisphosphate  (cytosol)
   Genes: ECP030481614_RS17645

30. UDP-sugar hydrolase (USHD), EC 3.6.1.45
   H2O + UDP-2,3-bis(3-hydroxytetradecanoyl)glucosamine -> 2 H+ + 2,3-Bis(3-hydroxytetradecanoyl)-beta-D-glucosaminyl 1-phosphate + UMP  (cytosol)
   Genes: ECP030481614_RS19550

Genes: ECP030481614_RS04185, ECP030481614_RS12605, ECP030481614_RS16725, ECP030481614_RS10240, ECP030481614_RS04145, ECP030481614_RS04155, ECP030481614_RS22210, ECP030481614_RS04150, ECP030481614_RS0126075, ECP030481614_RS04175, ECP030481614_RS04180, ECP030481614_RS04140, ECP030481614_RS04165, ECP030481614_RS17630, ECP030481614_RS05985, ECP030481614_RS15560, ECP030481614_RS21515, ECP030481614_RS11735, ECP030481614_RS17645, ECP030481614_RS21530, ECP030481614_RS21920, ECP030481614_RS19550